Pathway: C5-Branched dibasic acid metabolism - Planococcus sp. 11815
KEGG pathway plao00660
Organism: Planococcus sp. 11815 (Prokaryotes > Bacteria > Bacilli > Planococcus)
Genes are placed on KEGG's reference pathway by orthology. The organism may not use every step.
Only part of this genome's gene assignments is listed here.
Class: Metabolism > Carbohydrate metabolism

Reactions
* Itaconate <=> Itaconyl-CoA. ATP + Itaconate + CoA <=> ADP + Orthophosphate + Itaconyl-CoA (R02404, EC 6.2.1.5). Catalysed by succinyl-CoA synthetase alpha subunit: sucD (M1Q06_10200); succinyl-CoA synthetase beta subunit: sucC (M1Q06_10205).
